# Microbial metabolism in diverse environments - Corynebacterium dentalis WGS1543
KEGG pathway cden01120
Organism: Corynebacterium dentalis WGS1543
Derived from the reference map by orthology, which does not show that the pathway is active here.
Only part of this genome's gene assignments is listed here.
Class: Pathway map

Pentose phosphate pathway, oxidative phase, glucose-6P => ribulose-5P (module M00006, partly present)
1) beta-D-Glucose 6-phosphate <=> D-Glucono-1,5-lactone 6-phosphate. Reaction R02736 or R10907.
2) D-Glucono-1,5-lactone 6-phosphate <=> 6-Phospho-D-gluconate. Reaction R02035.
3) 6-Phospho-D-gluconate <=> D-Ribulose 5-phosphate. 6-Phospho-D-gluconate + NADP+ <=> D-Ribulose 5-phosphate + CO2 + NADPH + H+ (R01528, EC 1.1.1.44). Catalysed by 6-phosphogluconate dehydrogenase: gndA (ACF3NM_02455). Alternatively: 6-Phospho-D-gluconate + NAD+ <=> D-Ribulose 5-phosphate + CO2 + NADH + H+ (R10221, EC 1.1.1.343). Catalysed by 6-phosphogluconate dehydrogenase: gndA.

Further reactions
* Succinate <=> Succinyl-CoA. ATP + Succinate + CoA <=> ADP + Orthophosphate + Succinyl-CoA (R00405, EC 6.2.1.5). Catalysed by succinyl-CoA synthetase alpha subunit: sucD (ACF3NM_06585).
* Sulfate <=> Adenylyl sulfate. ATP + Sulfate <=> Diphosphate + Adenylyl sulfate (R00529, EC 2.7.7.4). Catalysed by sulfate adenylyltransferase subunit 2: cysD (ACF3NM_09905).
* Pyruvate <=> Phosphoenolpyruvate. ATP + Pyruvate <=> ADP + Phosphoenolpyruvate (R00200, EC 2.7.1.40). Catalysed by pyruvate kinase: pyk (ACF3NM_01970).
* Pyruvate <=> Acetyl-CoA. Pyruvate + CoA + NAD+ <=> Acetyl-CoA + CO2 + NADH + H+ (R00209, EC 1.2.1.104). Catalysed by dihydrolipoyl dehydrogenase: lpdA (ACF3NM_07485).
* 2-Oxoglutarate <=> Succinyl-CoA. 2-Oxoglutarate + CoA + NAD+ <=> Succinyl-CoA + CO2 + NADH + H+ (R08549, EC 1.2.1.105). Catalysed by dihydrolipoyl dehydrogenase: lpdA.
* L-Glutamate <=> L-Glutamyl-tRNA(Glu). tRNA(Glu) + L-Glutamate + ATP <=> L-Glutamyl-tRNA(Glu) + Diphosphate + AMP (R05578, EC 6.1.1.17). Catalysed by glutamyl-tRNA synthetase: gltX (ACF3NM_04120).
* Isocitrate <=> Glyoxylate. Isocitrate <=> Succinate + Glyoxylate (R00479, EC 4.1.3.1). Catalysed by isocitrate/methylisocitrate lyase: aceA (ACF3NM_07465).
* Urea <=> HCO3- + Ammonia. Urea + 2 H2O <=> HCO3- + 2 Ammonia (R13420, EC 3.5.1.5). Catalysed by urease subunit alpha: ureC (ACF3NM_07405).
* D-Glucose 1-phosphate <=> alpha-D-Glucose 6-phosphate (R00959, EC 5.4.2.2). Catalysed by phosphoglucomutase: pgm (ACF3NM_00495).
* 2,3,4,5-Tetrahydrodipicolinate <=> (2S,4S)-4-Hydroxy-2,3,4,5-tetrahydrodipicolinate. 2,3,4,5-Tetrahydrodipicolinate + NAD+ + H2O <=> (2S,4S)-4-Hydroxy-2,3,4,5-tetrahydrodipicolinate + NADH + H+ (R04198, EC 1.17.1.8). Catalysed by 4-hydroxy-tetrahydrodipicolinate reductase: dapB (ACF3NM_03575).
* 2,3,4,5-Tetrahydrodipicolinate <=> (2S,4S)-4-Hydroxy-2,3,4,5-tetrahydrodipicolinate. 2,3,4,5-Tetrahydrodipicolinate + NADP+ + H2O <=> (2S,4S)-4-Hydroxy-2,3,4,5-tetrahydrodipicolinate + NADPH + H+ (R04199, EC 1.17.1.8). Catalysed by 4-hydroxy-tetrahydrodipicolinate reductase: dapB.
* 2,3,4,5-Tetrahydrodipicolinate <=> N-Succinyl-2-L-amino-6-oxoheptanedioate. Succinyl-CoA + 2,3,4,5-Tetrahydrodipicolinate + H2O <=> CoA + N-Succinyl-2-L-amino-6-oxoheptanedioate (R04365, EC 2.3.1.117). Catalysed by 2,3,4,5-tetrahydropyridine-2,6-dicarboxylate N-succinyltransferase: dapD (ACF3NM_04665).
